AGORA2 Streptococcus mutans TCI 138: Phenylalanine metabolism
Organism: Streptococcus mutans TCI 138
12 reactions and 20 genes.

reaction | equation | compartment | EC | gene rule | PMID
3-deoxy-D-arabino-heptulosonate 7-phosphate synthetase | D-Erythrose 4-phosphate + H2O + Phosphoenolpyruvate → 2-Dehydro-3-deoxy-D-arabino-heptonate 7-phosphate + phosphate | cytosol | 4.1.2.15 | unknown genes and (K77_RS0107780 or K77_RS0107790) | -
3-dehydroquinate synthase | 2-Dehydro-3-deoxy-D-arabino-heptonate 7-phosphate → 3-Dehydroquinate + phosphate | cytosol | 4.2.3.4 | WP_002274487.1 or K77_RS0103290 | -
3-dehydroquinate dehydratase, irreversible | 3-Dehydroquinate → 3-Dehydroshikimate + H2O | cytosol | 4.2.1.10 | K77_RS0103280 | -
shikimate dehydrogenase | 3-Dehydroshikimate + H+ + NADPH ⇌ NADP+ + Shikimate | cytosol | 1.1.1.25 | K77_RS0103285 or WP_002277561.1 | -
shikimate kinase | ATP + Shikimate → ADP + H+ + Shikimate 5-phosphate | cytosol | 2.7.1.71 | K77_RS0103315 or I6L88_RS05300 | -
3-phosphoshikimate 1-carboxyvinyltransferase | Phosphoenolpyruvate + Shikimate 5-phosphate ⇌ 5-O-(1-Carboxyvinyl)-3-phosphoshikimate + phosphate | cytosol | 2.5.1.19 | K77_RS0103310 | -
chorismate synthase | 5-O-(1-Carboxyvinyl)-3-phosphoshikimate → chorismate + phosphate | cytosol | 4.2.3.5 | WP_002277562.1 or K77_RS0103295 | -
chorismate mutase | chorismate → Prephenate | cytosol | 5.4.99.5 | WP_002262050.1 or I6L88_RS03090 | -
L-arogenate:2-oxoglutarate aminotransferase | L-Arogenate + Oxaloacetate ⇌ L-aspartate + Prephenate | cytosol | 2.6.1.57 | K77_RS0100145 | -
prephenate dehydratase | H+ + Prephenate → CO2 + H2O + keto-phenylpyruvate | cytosol | 4.2.1.51 | pheA or K77_RS0103320 | -
Phenylalanine Transaminase | 2-Oxoglutarate + L-phenylalanine ⇌ L-glutamate + keto-phenylpyruvate | cytosol | 2.6.1.1, 2.6.1.42, 2.6.1.5, 2.6.1.57, 2.6.1.58, 2.6.1.9 | K77_RS0100145 or (unknown gene and K77_RS0105490) | -
L-Phenylalanine Carboxy-Lyase | H+ + L-phenylalanine → CO2 + 2-phenylethanamine | cytosol | 4.1.1.28, 4.1.1.53 | WP_002277882.1 or K77_RS0103000 | -